modelSCE_COL (edkerk/pcSecYeastSpecies): Reactions with no subsystem (part 15 of 122)
Organism: Saccharomyces cerevisiae S288C
21256 reactions and 874 genes.

reaction | equation | compartment | EC | gene rule | PMID
LPC phospholipase B (16:0), cell envelope | H2O + 1-acylglycerophosphocholine (16:0) -> H+ + sn-glycero-3-phosphocholine + palmitate | cell envelope | - | PLB1 [YMR008C] | -
PC phospholipase B (1-16:1, 2-16:1), cell envelope | H2O + phosphatidylcholine (1-16:1, 2-16:1) -> H+ + palmitoleate + 1-acylglycerophosphocholine (16:1) | cell envelope | - | PLB1 [YMR008C] | -
LPC phospholipase B (16:1), cell envelope | H2O + 1-acylglycerophosphocholine (16:1) -> H+ + palmitoleate + sn-glycero-3-phosphocholine | cell envelope | - | PLB1 [YMR008C] | -
PC phospholipase B (1-18:0, 2-16:1), cell envelope | H2O + phosphatidylcholine (1-18:0, 2-16:1) -> H+ + palmitoleate + 1-acylglycerophosphocholine (18:0) | cell envelope | - | PLB1 [YMR008C] | -
LPC phospholipase B (18:0), cell envelope | H2O + 1-acylglycerophosphocholine (18:0) -> H+ + sn-glycero-3-phosphocholine + stearate | cell envelope | - | PLB1 [YMR008C] | -
PC phospholipase B (1-18:1, 2-16:1), cell envelope | H2O + phosphatidylcholine (1-18:1, 2-16:1) -> H+ + palmitoleate + 1-acylglycerophosphocholine (18:1) | cell envelope | - | PLB1 [YMR008C] | -
LPC phospholipase B (18:1), cell envelope | H2O + 1-acylglycerophosphocholine (18:1) -> H+ + oleate + sn-glycero-3-phosphocholine | cell envelope | - | PLB1 [YMR008C] | -
PC phospholipase B (1-16:0, 2-18:1), cell envelope | H2O + phosphatidylcholine (1-16:0, 2-18:1) -> H+ + 1-acylglycerophosphocholine (16:0) + oleate | cell envelope | - | PLB1 [YMR008C] | -
PC phospholipase B (1-16:1, 2-18:1), cell envelope | H2O + phosphatidylcholine (1-16:1, 2-18:1) -> H+ + 1-acylglycerophosphocholine (16:1) + oleate | cell envelope | - | PLB1 [YMR008C] | -
PC phospholipase B (1-18:0, 2-18:1), cell envelope | H2O + phosphatidylcholine (1-18:0, 2-18:1) -> H+ + 1-acylglycerophosphocholine (18:0) + oleate | cell envelope | - | PLB1 [YMR008C] | -
PC phospholipase B (1-18:1, 2-18:1), cell envelope | H2O + phosphatidylcholine (1-18:1, 2-18:1) -> H+ + 1-acylglycerophosphocholine (18:1) + oleate | cell envelope | - | PLB1 [YMR008C] | -
PE phospholipase B (1-16:0, 2-16:1), cell envelope | H2O + phosphatidylethanolamine (1-16:0, 2-16:1) -> H+ + palmitoleate + 1-acylglycerophosphoethanolamine (16:0) | cell envelope | - | PLB2 [YMR006C] | -
LPE phospholipase B (16:0), cell envelope | H2O + 1-acylglycerophosphoethanolamine (16:0) -> H+ + palmitate + sn-glycero-3-phosphoethanolamine | cell envelope | - | PLB2 [YMR006C] | -
LPE phospholipase B (16:0), cell envelope | H2O + 1-acylglycerophosphoethanolamine (16:0) -> H+ + palmitate + sn-glycero-3-phosphoethanolamine | cell envelope | - | PLB1 [YMR008C] | -
PE phospholipase B (1-16:0, 2-16:1), cell envelope | H2O + phosphatidylethanolamine (1-16:0, 2-16:1) -> H+ + palmitoleate + 1-acylglycerophosphoethanolamine (16:0) | cell envelope | - | PLB1 [YMR008C] | -
PE phospholipase B (1-16:1, 2-16:1), cell envelope | H2O + phosphatidylethanolamine (1-16:1, 2-16:1) -> H+ + palmitoleate + 1-acylglycerophosphoethanolamine (16:1) | cell envelope | - | PLB2 [YMR006C] | -
LPE phospholipase B (16:1), cell envelope | H2O + 1-acylglycerophosphoethanolamine (16:1) -> H+ + palmitoleate + sn-glycero-3-phosphoethanolamine | cell envelope | - | PLB2 [YMR006C] | -
LPE phospholipase B (16:1), cell envelope | H2O + 1-acylglycerophosphoethanolamine (16:1) -> H+ + palmitoleate + sn-glycero-3-phosphoethanolamine | cell envelope | - | PLB1 [YMR008C] | -
PE phospholipase B (1-16:1, 2-16:1), cell envelope | H2O + phosphatidylethanolamine (1-16:1, 2-16:1) -> H+ + palmitoleate + 1-acylglycerophosphoethanolamine (16:1) | cell envelope | - | PLB1 [YMR008C] | -
PE phospholipase B (1-18:0, 2-16:1), cell envelope | H2O + phosphatidylethanolamine (1-18:0, 2-16:1) -> H+ + palmitoleate + 1-acylglycerophosphoethanolamine (18:0) | cell envelope | - | PLB2 [YMR006C] | -
LPE phospholipase B (18:0), cell envelope | H2O + 1-acylglycerophosphoethanolamine (18:0) -> H+ + stearate + sn-glycero-3-phosphoethanolamine | cell envelope | - | PLB2 [YMR006C] | -
LPE phospholipase B (18:0), cell envelope | H2O + 1-acylglycerophosphoethanolamine (18:0) -> H+ + stearate + sn-glycero-3-phosphoethanolamine | cell envelope | - | PLB1 [YMR008C] | -
PE phospholipase B (1-18:0, 2-16:1), cell envelope | H2O + phosphatidylethanolamine (1-18:0, 2-16:1) -> H+ + palmitoleate + 1-acylglycerophosphoethanolamine (18:0) | cell envelope | - | PLB1 [YMR008C] | -
PE phospholipase B (1-18:1, 2-16:1), cell envelope | H2O + phosphatidylethanolamine (1-18:1, 2-16:1) -> H+ + palmitoleate + 1-acylglycerophosphoethanolamine (18:1) | cell envelope | - | PLB2 [YMR006C] | -
LPE phospholipase B (18:1), cell envelope | H2O + 1-acylglycerophosphoethanolamine (18:1) -> H+ + oleate + sn-glycero-3-phosphoethanolamine | cell envelope | - | PLB2 [YMR006C] | -
LPE phospholipase B (18:1), cell envelope | H2O + 1-acylglycerophosphoethanolamine (18:1) -> H+ + oleate + sn-glycero-3-phosphoethanolamine | cell envelope | - | PLB1 [YMR008C] | -
PE phospholipase B (1-18:1, 2-16:1), cell envelope | H2O + phosphatidylethanolamine (1-18:1, 2-16:1) -> H+ + palmitoleate + 1-acylglycerophosphoethanolamine (18:1) | cell envelope | - | PLB1 [YMR008C] | -
PE phospholipase B (1-16:0, 2-18:1), cell envelope | H2O + phosphatidylethanolamine (1-16:0, 2-18:1) -> H+ + oleate + 1-acylglycerophosphoethanolamine (16:0) | cell envelope | - | PLB2 [YMR006C] | -
PE phospholipase B (1-16:0, 2-18:1), cell envelope | H2O + phosphatidylethanolamine (1-16:0, 2-18:1) -> H+ + oleate + 1-acylglycerophosphoethanolamine (16:0) | cell envelope | - | PLB1 [YMR008C] | -
PE phospholipase B (1-16:1, 2-18:1), cell envelope | H2O + phosphatidylethanolamine (1-16:1, 2-18:1) -> H+ + oleate + 1-acylglycerophosphoethanolamine (16:1) | cell envelope | - | PLB2 [YMR006C] | -
PE phospholipase B (1-16:1, 2-18:1), cell envelope | H2O + phosphatidylethanolamine (1-16:1, 2-18:1) -> H+ + oleate + 1-acylglycerophosphoethanolamine (16:1) | cell envelope | - | PLB1 [YMR008C] | -
PE phospholipase B (1-18:0, 2-18:1), cell envelope | H2O + phosphatidylethanolamine (1-18:0, 2-18:1) -> H+ + oleate + 1-acylglycerophosphoethanolamine (18:0) | cell envelope | - | PLB2 [YMR006C] | -
PE phospholipase B (1-18:0, 2-18:1), cell envelope | H2O + phosphatidylethanolamine (1-18:0, 2-18:1) -> H+ + oleate + 1-acylglycerophosphoethanolamine (18:0) | cell envelope | - | PLB1 [YMR008C] | -
PE phospholipase B (1-18:1, 2-18:1), cell envelope | H2O + phosphatidylethanolamine (1-18:1, 2-18:1) -> H+ + oleate + 1-acylglycerophosphoethanolamine (18:1) | cell envelope | - | PLB2 [YMR006C] | -
PE phospholipase B (1-18:1, 2-18:1), cell envelope | H2O + phosphatidylethanolamine (1-18:1, 2-18:1) -> H+ + oleate + 1-acylglycerophosphoethanolamine (18:1) | cell envelope | - | PLB1 [YMR008C] | -
PS phospholipase B (1-16:0, 2-16:1), cell envelope | H2O + phosphatidyl-L-serine (1-16:0, 2-16:1) -> H+ + palmitoleate + 1-acylglycerophosphoserine (16:0) | cell envelope | - | PLB2 [YMR006C] | -
LPS phospholipase B (16:0), cell envelope | H2O + 1-acylglycerophosphoserine (16:0) -> H+ + palmitate + sn-glycero-3-phosphoserine | cell envelope | - | PLB2 [YMR006C] | -
LPS phospholipase B (16:0), cell envelope | H2O + 1-acylglycerophosphoserine (16:0) -> H+ + palmitate + sn-glycero-3-phosphoserine | cell envelope | - | PLB3 [YOL011W] | -
PS phospholipase B (1-16:0, 2-16:1), cell envelope | H2O + phosphatidyl-L-serine (1-16:0, 2-16:1) -> H+ + palmitoleate + 1-acylglycerophosphoserine (16:0) | cell envelope | - | PLB3 [YOL011W] | -
PS phospholipase B (1-16:1, 2-16:1), cell envelope | H2O + phosphatidyl-L-serine (1-16:1, 2-16:1) -> H+ + palmitoleate + 1-acylglycerophosphoserine (16:1) | cell envelope | - | PLB2 [YMR006C] | -
LPS phospholipase B (16:1), cell envelope | H2O + 1-acylglycerophosphoserine (16:1) -> H+ + palmitoleate + sn-glycero-3-phosphoserine | cell envelope | - | PLB2 [YMR006C] | -
LPS phospholipase B (16:1), cell envelope | H2O + 1-acylglycerophosphoserine (16:1) -> H+ + palmitoleate + sn-glycero-3-phosphoserine | cell envelope | - | PLB3 [YOL011W] | -
PS phospholipase B (1-16:1, 2-16:1), cell envelope | H2O + phosphatidyl-L-serine (1-16:1, 2-16:1) -> H+ + palmitoleate + 1-acylglycerophosphoserine (16:1) | cell envelope | - | PLB3 [YOL011W] | -
PS phospholipase B (1-18:0, 2-16:1), cell envelope | H2O + phosphatidyl-L-serine (1-18:0, 2-16:1) -> H+ + palmitoleate + 1-acylglycerophosphoserine (18:0) | cell envelope | - | PLB2 [YMR006C] | -
LPS phospholipase B (18:0), cell envelope | H2O + 1-acylglycerophosphoserine (18:0) -> H+ + stearate + sn-glycero-3-phosphoserine | cell envelope | - | PLB2 [YMR006C] | -
LPS phospholipase B (18:0), cell envelope | H2O + 1-acylglycerophosphoserine (18:0) -> H+ + stearate + sn-glycero-3-phosphoserine | cell envelope | - | PLB3 [YOL011W] | -
PS phospholipase B (1-18:0, 2-16:1), cell envelope | H2O + phosphatidyl-L-serine (1-18:0, 2-16:1) -> H+ + palmitoleate + 1-acylglycerophosphoserine (18:0) | cell envelope | - | PLB3 [YOL011W] | -
PS phospholipase B (1-18:1, 2-16:1), cell envelope | H2O + phosphatidyl-L-serine (1-18:1, 2-16:1) -> H+ + palmitoleate + 1-acylglycerophosphoserine (18:1) | cell envelope | - | PLB2 [YMR006C] | -
LPS phospholipase B (18:1), cell envelope | H2O + 1-acylglycerophosphoserine (18:1) -> H+ + oleate + sn-glycero-3-phosphoserine | cell envelope | - | PLB2 [YMR006C] | -
LPS phospholipase B (18:1), cell envelope | H2O + 1-acylglycerophosphoserine (18:1) -> H+ + oleate + sn-glycero-3-phosphoserine | cell envelope | - | PLB3 [YOL011W] | -
PS phospholipase B (1-18:1, 2-16:1), cell envelope | H2O + phosphatidyl-L-serine (1-18:1, 2-16:1) -> H+ + palmitoleate + 1-acylglycerophosphoserine (18:1) | cell envelope | - | PLB3 [YOL011W] | -
PS phospholipase B (1-16:0, 2-18:1), cell envelope | H2O + phosphatidyl-L-serine (1-16:0, 2-18:1) -> H+ + oleate + 1-acylglycerophosphoserine (16:0) | cell envelope | - | PLB2 [YMR006C] | -
PS phospholipase B (1-16:0, 2-18:1), cell envelope | H2O + phosphatidyl-L-serine (1-16:0, 2-18:1) -> H+ + oleate + 1-acylglycerophosphoserine (16:0) | cell envelope | - | PLB3 [YOL011W] | -
PS phospholipase B (1-16:1, 2-18:1), cell envelope | H2O + phosphatidyl-L-serine (1-16:1, 2-18:1) -> H+ + oleate + 1-acylglycerophosphoserine (16:1) | cell envelope | - | PLB2 [YMR006C] | -
PS phospholipase B (1-16:1, 2-18:1), cell envelope | H2O + phosphatidyl-L-serine (1-16:1, 2-18:1) -> H+ + oleate + 1-acylglycerophosphoserine (16:1) | cell envelope | - | PLB3 [YOL011W] | -
PS phospholipase B (1-18:0, 2-18:1), cell envelope | H2O + phosphatidyl-L-serine (1-18:0, 2-18:1) -> H+ + oleate + 1-acylglycerophosphoserine (18:0) | cell envelope | - | PLB2 [YMR006C] | -
PS phospholipase B (1-18:0, 2-18:1), cell envelope | H2O + phosphatidyl-L-serine (1-18:0, 2-18:1) -> H+ + oleate + 1-acylglycerophosphoserine (18:0) | cell envelope | - | PLB3 [YOL011W] | -
PS phospholipase B (1-18:1, 2-18:1), cell envelope | H2O + phosphatidyl-L-serine (1-18:1, 2-18:1) -> H+ + oleate + 1-acylglycerophosphoserine (18:1) | cell envelope | - | PLB2 [YMR006C] | -
PS phospholipase B (1-18:1, 2-18:1), cell envelope | H2O + phosphatidyl-L-serine (1-18:1, 2-18:1) -> H+ + oleate + 1-acylglycerophosphoserine (18:1) | cell envelope | - | PLB3 [YOL011W] | -
PI 4,5-P2 phospholipase C (1-16:0, 2-16:1), cytoplasm | H2O + 1-phosphatidyl-1D-myo-inositol 4,5-bisphosphate (1-16:0, 2-16:1) -> H+ + diglyceride (1-16:0, 2-16:1) + 1D-myo-inositol 1,4,5-trisphosphate | cytoplasm | - | PLC1 [YPL268W] | -
PI 4,5-P2 phospholipase C (1-16:1, 2-16:1), cytoplasm | H2O + 1-phosphatidyl-1D-myo-inositol 4,5-bisphosphate (1-16:1, 2-16:1) -> H+ + 1D-myo-inositol 1,4,5-trisphosphate + diglyceride (1-16:1, 2-16:1) | cytoplasm | - | PLC1 [YPL268W] | -
PI 4,5-P2 phospholipase C (1-18:0, 2-16:1), cytoplasm | H2O + 1-phosphatidyl-1D-myo-inositol 4,5-bisphosphate (1-18:0, 2-16:1) -> H+ + 1D-myo-inositol 1,4,5-trisphosphate + diglyceride (1-18:0, 2-16:1) | cytoplasm | - | PLC1 [YPL268W] | -
PI 4,5-P2 phospholipase C (1-18:1, 2-16:1), cytoplasm | H2O + 1-phosphatidyl-1D-myo-inositol 4,5-bisphosphate (1-18:1, 2-16:1) -> H+ + 1D-myo-inositol 1,4,5-trisphosphate + diglyceride (1-18:1, 2-16:1) | cytoplasm | - | PLC1 [YPL268W] | -
PI 4,5-P2 phospholipase C (1-16:0, 2-18:1), cytoplasm | H2O + 1-phosphatidyl-1D-myo-inositol 4,5-bisphosphate (1-16:0, 2-18:1) -> H+ + 1D-myo-inositol 1,4,5-trisphosphate + diglyceride (1-16:0, 2-18:1) | cytoplasm | - | PLC1 [YPL268W] | -
PI 4,5-P2 phospholipase C (1-16:1, 2-18:1), cytoplasm | H2O + 1-phosphatidyl-1D-myo-inositol 4,5-bisphosphate (1-16:1, 2-18:1) -> H+ + 1D-myo-inositol 1,4,5-trisphosphate + diglyceride (1-16:1, 2-18:1) | cytoplasm | - | PLC1 [YPL268W] | -
PI 4,5-P2 phospholipase C (1-18:0, 2-18:1), cytoplasm | H2O + 1-phosphatidyl-1D-myo-inositol 4,5-bisphosphate (1-18:0, 2-18:1) -> H+ + 1D-myo-inositol 1,4,5-trisphosphate + diglyceride (1-18:0, 2-18:1) | cytoplasm | - | PLC1 [YPL268W] | -
PI 4,5-P2 phospholipase C (1-18:1, 2-18:1), cytoplasm | H2O + 1-phosphatidyl-1D-myo-inositol 4,5-bisphosphate (1-18:1, 2-18:1) -> H+ + 1D-myo-inositol 1,4,5-trisphosphate + diglyceride (1-18:1, 2-18:1) | cytoplasm | - | PLC1 [YPL268W] | -
PC phospholipase D (1-16:0, 2-16:1), cell envelope | phosphatidylcholine (1-16:0, 2-16:1) + H2O -> choline + H+ + phosphatidate (1-16:0, 2-16:1) | cell envelope | - | SPO14 [YKR031C] | -
PC phospholipase D (1-16:1, 2-16:1), cell envelope | H2O + phosphatidylcholine (1-16:1, 2-16:1) -> choline + H+ + phosphatidate (1-16:1, 2-16:1) | cell envelope | - | SPO14 [YKR031C] | -
PC phospholipase D (1-18:0, 2-16:1), cell envelope | H2O + phosphatidylcholine (1-18:0, 2-16:1) -> choline + H+ + phosphatidate (1-18:0, 2-16:1) | cell envelope | - | SPO14 [YKR031C] | -
PC phospholipase D (1-18:1, 2-16:1), cell envelope | H2O + phosphatidylcholine (1-18:1, 2-16:1) -> choline + H+ + phosphatidate (1-18:1, 2-16:1) | cell envelope | - | SPO14 [YKR031C] | -
PC phospholipase D (1-16:0, 2-18:1), cell envelope | H2O + phosphatidylcholine (1-16:0, 2-18:1) -> choline + H+ + phosphatidate (1-16:0, 2-18:1) | cell envelope | - | SPO14 [YKR031C] | -
PC phospholipase D (1-16:1, 2-18:1), cell envelope | H2O + phosphatidylcholine (1-16:1, 2-18:1) -> choline + H+ + phosphatidate (1-16:1, 2-18:1) | cell envelope | - | SPO14 [YKR031C] | -
PC phospholipase D (1-18:0, 2-18:1), cell envelope | H2O + phosphatidylcholine (1-18:0, 2-18:1) -> choline + H+ + phosphatidate (1-18:0, 2-18:1) | cell envelope | - | SPO14 [YKR031C] | -
PC phospholipase D (1-18:1, 2-18:1), cell envelope | H2O + phosphatidylcholine (1-18:1, 2-18:1) -> choline + H+ + phosphatidate (1-18:1, 2-18:1) | cell envelope | - | SPO14 [YKR031C] | -
PI 3-P phosphatase (1-16:0, 2-16:1), ER membrane | H2O + 1-phosphatidyl-1D-myo-inositol 3-phosphate (1-16:0, 2-16:1) -> phosphate + 1-phosphatidyl-1D-myo-inositol (1-16:0, 2-16:1) | endoplasmic reticulum membrane | - | SAC1 [YKL212W] | -
PI 3-P phosphatase (1-16:1, 2-16:1), ER membrane | H2O + 1-phosphatidyl-1D-myo-inositol 3-phosphate (1-16:1, 2-16:1) -> phosphate + 1-phosphatidyl-1D-myo-inositol (1-16:1, 2-16:1) | endoplasmic reticulum membrane | - | SAC1 [YKL212W] | -
PI 3-P phosphatase (1-18:0, 2-16:1), ER membrane | H2O + 1-phosphatidyl-1D-myo-inositol 3-phosphate (1-18:0, 2-16:1) -> phosphate + 1-phosphatidyl-1D-myo-inositol (1-18:0, 2-16:1) | endoplasmic reticulum membrane | - | SAC1 [YKL212W] | -
lysoPI acyltransferase (1-18:0, 2-16:1), ER membrane | CoA + 1-phosphatidyl-1D-myo-inositol (1-18:0, 2-16:1) -> stearoyl-CoA + sn-2-acyl-1-lysophosphatidylinositol (16:1) | endoplasmic reticulum membrane | - | CST26 [YBR042C] | -
elongase II or III (3-oxoicosanoyl-CoA) | malonyl-CoA + H+ + stearoyl-CoA -> CoA + CO2 + 3-oxoicosanoyl-CoA | endoplasmic reticulum membrane | - | ELO2 [YCR034W] | -
B-ketoacyl-CoA reductase (3-hydroxyicosanoyl-CoA) | H+ + 3-oxoicosanoyl-CoA + NADPH -> NADP(+) + 3-hydroxyicosanoyl-CoA | endoplasmic reticulum membrane | - | IFA38 [YBR159W] | -
B-hydroxyacyl-CoA dehydratase (trans-icos-2-enoyl-CoA) | 3-hydroxyicosanoyl-CoA -> H2O + trans-icos-2-enoyl-CoA | endoplasmic reticulum membrane | - | PHS1 [YJL097W] | -
B-hydroxyacyl-CoA dehydratase (trans-icos-2-enoyl-CoA) | H2O + trans-icos-2-enoyl-CoA -> 3-hydroxyicosanoyl-CoA | endoplasmic reticulum membrane | - | PHS1 [YJL097W] | -
trans-2-enoyl-CoA reductase (n-C20:0CoA) | H+ + NADPH + trans-icos-2-enoyl-CoA -> icosanoyl-CoA + NADP(+) | endoplasmic reticulum membrane | - | TSC13 [YDL015C] | -
elongase II or III (3-oxodocosanoyl-CoA) | malonyl-CoA + H+ + icosanoyl-CoA -> CoA + CO2 + 3-oxodocosanoyl-CoA | endoplasmic reticulum membrane | - | ELO2 [YCR034W] | -
B-ketoacyl-CoA reductase (3-hydroxydocosanoyl-CoA) | H+ + 3-oxodocosanoyl-CoA + NADPH -> NADP(+) + 3-hydroxydocosanoyl-CoA | endoplasmic reticulum membrane | - | IFA38 [YBR159W] | -
B-hydroxyacyl-CoA dehydratase (trans-docos-2-enoyl-CoA) | 3-hydroxydocosanoyl-CoA -> H2O + trans-docos-2-enoyl-CoA | endoplasmic reticulum membrane | - | PHS1 [YJL097W] | -
B-hydroxyacyl-CoA dehydratase (trans-docos-2-enoyl-CoA) | H2O + trans-docos-2-enoyl-CoA -> 3-hydroxydocosanoyl-CoA | endoplasmic reticulum membrane | - | PHS1 [YJL097W] | -
trans-2-enoyl-CoA reductase (n-C22:0CoA) | H+ + NADPH + trans-docos-2-enoyl-CoA -> docosanoyl-CoA + NADP(+) | endoplasmic reticulum membrane | - | TSC13 [YDL015C] | -
elongase II or III (3-oxotetracosanoyl-CoA) | malonyl-CoA + H+ + docosanoyl-CoA -> CoA + CO2 + 3-oxotetracosanoyl-CoA | endoplasmic reticulum membrane | - | ELO2 [YCR034W] | -
B-ketoacyl-CoA reductase (3-hydroxytetracosanoyl-CoA) | H+ + 3-oxotetracosanoyl-CoA + NADPH -> NADP(+) + 3-hydroxytetracosanoyl-CoA | endoplasmic reticulum membrane | - | IFA38 [YBR159W] | -
B-hydroxyacyl-CoA dehydratase (trans-tetracos-2-enoyl-CoA) | 3-hydroxytetracosanoyl-CoA -> H2O + trans-tetracos-2-enoyl-CoA | endoplasmic reticulum membrane | - | PHS1 [YJL097W] | -
B-hydroxyacyl-CoA dehydratase (trans-tetracos-2-enoyl-CoA) | H2O + trans-tetracos-2-enoyl-CoA -> 3-hydroxytetracosanoyl-CoA | endoplasmic reticulum membrane | - | PHS1 [YJL097W] | -
trans-2-enoyl-CoA reductase (n-C24:0CoA) | H+ + NADPH + trans-tetracos-2-enoyl-CoA -> tetracosanoyl-CoA + NADP(+) | endoplasmic reticulum membrane | - | TSC13 [YDL015C] | -
elongase III (3-oxohexacosanoyl-CoA) | malonyl-CoA + H+ + tetracosanoyl-CoA -> CoA + CO2 + 3-oxohexacosanoyl-CoA | endoplasmic reticulum membrane | - | ELO3 [YLR372W] | -
B-ketoacyl-CoA reductase ((S)-3-hydroxyhexacosanoyl-CoA) | H+ + 3-oxohexacosanoyl-CoA + NADPH -> NADP(+) + (S)-3-hydroxyhexacosanoyl-CoA | endoplasmic reticulum membrane | - | IFA38 [YBR159W] | -
B-hydroxyacyl-CoA dehydratase (trans-hexacos-2-enoyl-CoA) | (S)-3-hydroxyhexacosanoyl-CoA -> H2O + trans-hexacos-2-enoyl-CoA | endoplasmic reticulum membrane | - | PHS1 [YJL097W] | -
B-hydroxyacyl-CoA dehydratase (trans-hexacos-2-enoyl-CoA) | H2O + trans-hexacos-2-enoyl-CoA -> (S)-3-hydroxyhexacosanoyl-CoA | endoplasmic reticulum membrane | - | PHS1 [YJL097W] | -
trans-2-enoyl-CoA reductase (n-C26:0CoA) | H+ + NADPH + trans-hexacos-2-enoyl-CoA -> NADP(+) + hexacosanoyl-CoA | endoplasmic reticulum membrane | - | TSC13 [YDL015C] | -
fatty-acid--CoA ligase (cerotic acid), ER membrane | hexacosanoyl-CoA + AMP + diphosphate -> CoA + ATP + cerotic acid | endoplasmic reticulum membrane | - | FAT1 [YBR041W] | -
fatty-acid--CoA ligase (cerotic acid), ER membrane | CoA + ATP + cerotic acid -> hexacosanoyl-CoA + AMP + diphosphate | endoplasmic reticulum membrane | - | FAT1 [YBR041W] | -
fatty-acid--CoA ligase (lignoceric acid), ER membrane | tetracosanoyl-CoA + AMP + diphosphate -> CoA + ATP + lignoceric acid | endoplasmic reticulum membrane | - | FAT1 [YBR041W] | -
fatty-acid--CoA ligase (lignoceric acid), ER membrane | CoA + ATP + lignoceric acid -> tetracosanoyl-CoA + AMP + diphosphate | endoplasmic reticulum membrane | - | FAT1 [YBR041W] | -
elongase II or III (3-oxotetracosanoyl-CoA) | malonyl-CoA + H+ + docosanoyl-CoA -> CoA + CO2 + 3-oxotetracosanoyl-CoA | endoplasmic reticulum membrane | - | ELO3 [YLR372W] | -
fatty-acid--CoA ligase (behenate), ER membrane | docosanoyl-CoA + AMP + diphosphate -> CoA + ATP + behenate | endoplasmic reticulum membrane | - | FAT1 [YBR041W] | -
fatty-acid--CoA ligase (behenate), ER membrane | CoA + ATP + behenate -> docosanoyl-CoA + AMP + diphosphate | endoplasmic reticulum membrane | - | FAT1 [YBR041W] | -
elongase II or III (3-oxodocosanoyl-CoA) | malonyl-CoA + H+ + icosanoyl-CoA -> CoA + CO2 + 3-oxodocosanoyl-CoA | endoplasmic reticulum membrane | - | ELO3 [YLR372W] | -
elongase II or III (3-oxoicosanoyl-CoA) | malonyl-CoA + H+ + stearoyl-CoA -> CoA + CO2 + 3-oxoicosanoyl-CoA | endoplasmic reticulum membrane | - | ELO3 [YLR372W] | -
stearoyl-CoA desaturase (n-C18:0CoA -> n-C18:1CoA), ER membrane | H+ + stearoyl-CoA + oxygen + NADH -> oleoyl-CoA + 2 H2O + NAD | endoplasmic reticulum membrane | - | OLE1 [YGL055W] | -
acyl-CoA:sterol acyltransferase (oleoyl-CoA:episterol), ER membrane | oleoyl-CoA + episterol -> CoA + episteryl oleate | endoplasmic reticulum membrane | - | ARE1 [YCR048W] | -
acyl-CoA:sterol acyltransferase (oleoyl-CoA:episterol), ER membrane | CoA + episteryl oleate -> oleoyl-CoA + episterol | endoplasmic reticulum membrane | - | ARE1 [YCR048W] | -
acyl-CoA:sterol acyltransferase (oleoyl-CoA:ergosterol), ER membrane | oleoyl-CoA + ergosterol -> CoA + ergosteryl oleate | endoplasmic reticulum membrane | - | ARE1 [YCR048W] | -
acyl-CoA:sterol acyltransferase (oleoyl-CoA:ergosterol), ER membrane | CoA + ergosteryl oleate -> oleoyl-CoA + ergosterol | endoplasmic reticulum membrane | - | ARE1 [YCR048W] | -
acyl-CoA:sterol acyltransferase (oleoyl-CoA:ergosterol), ER membrane | oleoyl-CoA + ergosterol -> CoA + ergosteryl oleate | endoplasmic reticulum membrane | - | ARE2 [YNR019W] | -
acyl-CoA:sterol acyltransferase (oleoyl-CoA:ergosterol), ER membrane | CoA + ergosteryl oleate -> oleoyl-CoA + ergosterol | endoplasmic reticulum membrane | - | ARE2 [YNR019W] | -
acyl-CoA:sterol acyltransferase (oleoyl-CoA:fecosterol), ER membrane | oleoyl-CoA + fecosterol -> CoA + fecosteryl oleate | endoplasmic reticulum membrane | - | ARE1 [YCR048W] | -
acyl-CoA:sterol acyltransferase (oleoyl-CoA:fecosterol), ER membrane | CoA + fecosteryl oleate -> oleoyl-CoA + fecosterol | endoplasmic reticulum membrane | - | ARE1 [YCR048W] | -
acyl-CoA:sterol acyltransferase (oleoyl-CoA:lanosterol), ER membrane | oleoyl-CoA + lanosterol -> CoA + lanosteryl oleate | endoplasmic reticulum membrane | - | ARE1 [YCR048W] | -
acyl-CoA:sterol acyltransferase (oleoyl-CoA:lanosterol), ER membrane | CoA + lanosteryl oleate -> oleoyl-CoA + lanosterol | endoplasmic reticulum membrane | - | ARE1 [YCR048W] | -
acyl-CoA:sterol acyltransferase (oleoyl-CoA:zymosterol), ER membrane | oleoyl-CoA + zymosterol -> CoA + zymosteryl oleate | endoplasmic reticulum membrane | - | ARE1 [YCR048W] | -
acyl-CoA:sterol acyltransferase (oleoyl-CoA:zymosterol), ER membrane | CoA + zymosteryl oleate -> oleoyl-CoA + zymosterol | endoplasmic reticulum membrane | - | ARE1 [YCR048W] | -
fatty-acid--CoA ligase (octadecenoate), ER membrane | oleoyl-CoA + AMP + diphosphate -> CoA + ATP + oleate | endoplasmic reticulum membrane | - | FAA4 [YMR246W] | -
fatty-acid--CoA ligase (octadecenoate), ER membrane | CoA + ATP + oleate -> oleoyl-CoA + AMP + diphosphate | endoplasmic reticulum membrane | - | FAA4 [YMR246W] | -
fatty-acid--CoA ligase (octadecenoate), ER membrane | oleoyl-CoA + AMP + diphosphate -> CoA + ATP + oleate | endoplasmic reticulum membrane | - | FAA1 [YOR317W] | -
fatty-acid--CoA ligase (octadecenoate), ER membrane | CoA + ATP + oleate -> oleoyl-CoA + AMP + diphosphate | endoplasmic reticulum membrane | - | FAA1 [YOR317W] | -
glycerol-3-phosphate acyltransferase (18:1), ER membrane | oleoyl-CoA + glycerol 3-phosphate -> CoA + 1-acyl-sn-glycerol 3-phosphate (18:1) | endoplasmic reticulum membrane | - | GPT2 [YKR067W] | -
1-acyl-sn-glycerol-3-phosphate acyltransferase (1-18:1, 2-16:1), ER membrane | palmitoleoyl-CoA(4-) + 1-acyl-sn-glycerol 3-phosphate (18:1) -> CoA + phosphatidate (1-18:1, 2-16:1) | endoplasmic reticulum membrane | - | ALE1 [YOR175C] | -
PA phosphatase (1-18:1, 2-16:1), ER membrane | H2O + phosphatidate (1-18:1, 2-16:1) -> phosphate + diglyceride (1-18:1, 2-16:1) | endoplasmic reticulum membrane | - | PAH1 [YMR165C] | -
diacylglycerol acyltransferase (1-18:1, 2-16:1, 3-16:0), ER membrane | palmitoyl-CoA + diglyceride (1-18:1, 2-16:1) -> CoA + triglyceride (1-18:1, 2-16:1, 3-16:0) | endoplasmic reticulum membrane | - | ARE1 [YCR048W] | -
diacylglycerol acyltransferase (1-18:1, 2-16:1, 3-16:0), ER membrane | palmitoyl-CoA + diglyceride (1-18:1, 2-16:1) -> CoA + triglyceride (1-18:1, 2-16:1, 3-16:0) | endoplasmic reticulum membrane | - | ARE2 [YNR019W] | -
diacylglycerol acyltransferase (1-18:1, 2-16:1, 3-16:0), ER membrane | palmitoyl-CoA + diglyceride (1-18:1, 2-16:1) -> CoA + triglyceride (1-18:1, 2-16:1, 3-16:0) | endoplasmic reticulum membrane | - | DGA1 [YOR245C] | -
diacylglycerol acyltransferase (1-18:1, 2-16:1, 3-16:1), ER membrane | palmitoleoyl-CoA(4-) + diglyceride (1-18:1, 2-16:1) -> CoA + triglyceride (1-18:1, 2-16:1, 3-16:1) | endoplasmic reticulum membrane | - | ARE1 [YCR048W] | -
PE (1-16:0, 2-16:1) diacylglycerol (1-18:1, 2-16:1) acyltransferase, ER membrane | triglyceride (1-18:1, 2-16:1, 3-16:1) + 1-acylglycerophosphoethanolamine (16:0) -> diglyceride (1-18:1, 2-16:1) + phosphatidylethanolamine (1-16:0, 2-16:1) | endoplasmic reticulum membrane | - | LRO1 [YNR008W] | -
diacylglycerol acyltransferase (1-18:1, 2-16:1, 3-16:1), ER membrane | palmitoleoyl-CoA(4-) + diglyceride (1-18:1, 2-16:1) -> CoA + triglyceride (1-18:1, 2-16:1, 3-16:1) | endoplasmic reticulum membrane | - | ARE2 [YNR019W] | -
PE (1-16:1, 2-16:1) diacylglycerol (1-18:1, 2-16:1) acyltransferase, ER membrane | triglyceride (1-18:1, 2-16:1, 3-16:1) + 1-acylglycerophosphoethanolamine (16:1) -> diglyceride (1-18:1, 2-16:1) + phosphatidylethanolamine (1-16:1, 2-16:1) | endoplasmic reticulum membrane | - | LRO1 [YNR008W] | -
diacylglycerol acyltransferase (1-18:1, 2-16:1, 3-16:1), ER membrane | palmitoleoyl-CoA(4-) + diglyceride (1-18:1, 2-16:1) -> CoA + triglyceride (1-18:1, 2-16:1, 3-16:1) | endoplasmic reticulum membrane | - | DGA1 [YOR245C] | -
PE (1-18:0, 2-16:1) diacylglycerol (1-18:1, 2-16:1) acyltransferase, ER membrane | triglyceride (1-18:1, 2-16:1, 3-16:1) + 1-acylglycerophosphoethanolamine (18:0) -> diglyceride (1-18:1, 2-16:1) + phosphatidylethanolamine (1-18:0, 2-16:1) | endoplasmic reticulum membrane | - | LRO1 [YNR008W] | -
diacylglycerol acyltransferase (1-18:1, 2-16:1, 3-18:0), ER membrane | stearoyl-CoA + diglyceride (1-18:1, 2-16:1) -> CoA + triglyceride (1-18:1, 2-16:1, 3-18:0) | endoplasmic reticulum membrane | - | ARE1 [YCR048W] | -
diacylglycerol acyltransferase (1-18:1, 2-16:1, 3-18:0), ER membrane | stearoyl-CoA + diglyceride (1-18:1, 2-16:1) -> CoA + triglyceride (1-18:1, 2-16:1, 3-18:0) | endoplasmic reticulum membrane | - | ARE2 [YNR019W] | -
diacylglycerol acyltransferase (1-18:1, 2-16:1, 3-18:0), ER membrane | stearoyl-CoA + diglyceride (1-18:1, 2-16:1) -> CoA + triglyceride (1-18:1, 2-16:1, 3-18:0) | endoplasmic reticulum membrane | - | DGA1 [YOR245C] | -
diacylglycerol acyltransferase (1-18:1, 2-16:1, 3-18:1), ER membrane | oleoyl-CoA + diglyceride (1-18:1, 2-16:1) -> CoA + triglyceride (1-18:1, 2-16:1, 3-18:1) | endoplasmic reticulum membrane | - | ARE1 [YCR048W] | -
PE (1-16:0, 2-18:1) diacylglycerol (1-18:1, 2-16:1) acyltransferase, ER membrane | triglyceride (1-18:1, 2-16:1, 3-18:1) + 1-acylglycerophosphoethanolamine (16:0) -> diglyceride (1-18:1, 2-16:1) + phosphatidylethanolamine (1-16:0, 2-18:1) | endoplasmic reticulum membrane | - | LRO1 [YNR008W] | -
diacylglycerol acyltransferase (1-18:1, 2-16:1, 3-18:1), ER membrane | oleoyl-CoA + diglyceride (1-18:1, 2-16:1) -> CoA + triglyceride (1-18:1, 2-16:1, 3-18:1) | endoplasmic reticulum membrane | - | ARE2 [YNR019W] | -
PE (1-16:1, 2-18:1) diacylglycerol (1-18:1, 2-16:1) acyltransferase, ER membrane | triglyceride (1-18:1, 2-16:1, 3-18:1) + 1-acylglycerophosphoethanolamine (16:1) -> diglyceride (1-18:1, 2-16:1) + phosphatidylethanolamine (1-16:1, 2-18:1) | endoplasmic reticulum membrane | - | LRO1 [YNR008W] | -
diacylglycerol acyltransferase (1-18:1, 2-16:1, 3-18:1), ER membrane | oleoyl-CoA + diglyceride (1-18:1, 2-16:1) -> CoA + triglyceride (1-18:1, 2-16:1, 3-18:1) | endoplasmic reticulum membrane | - | DGA1 [YOR245C] | -
PE (1-18:0, 2-18:1) diacylglycerol (1-18:1, 2-16:1) acyltransferase, ER membrane | triglyceride (1-18:1, 2-16:1, 3-18:1) + 1-acylglycerophosphoethanolamine (18:0) -> diglyceride (1-18:1, 2-16:1) + phosphatidylethanolamine (1-18:0, 2-18:1) | endoplasmic reticulum membrane | - | LRO1 [YNR008W] | -
DAG kinase (1-18:1, 2-16:1), ER membrane | diglyceride (1-18:1, 2-16:1) + CTP -> H+ + phosphatidate (1-18:1, 2-16:1) + CDP | endoplasmic reticulum membrane | - | DGK1 [YOR311C] | -
CDP-diacylglycerol synthase (1-18:1, 2-16:1), ER membrane | H+ + phosphatidate (1-18:1, 2-16:1) + CTP -> diphosphate + CDP-diacylglycerol (1-18:1, 2-16:1) | endoplasmic reticulum membrane | - | CDS1 [YBR029C] | -
CDP-diacylglycerol synthase (1-18:1, 2-16:1), ER membrane | diphosphate + CDP-diacylglycerol (1-18:1, 2-16:1) -> H+ + phosphatidate (1-18:1, 2-16:1) + CTP | endoplasmic reticulum membrane | - | CDS1 [YBR029C] | -
CDP-diacylglycerol synthase (1-16:0, 2-16:1), ER membrane | H+ + phosphatidate (1-16:0, 2-16:1) + CTP -> diphosphate + CDP-diacylglycerol (1-16:0, 2-16:1) | endoplasmic reticulum membrane | - | CDS1 [YBR029C] | -
CDP-diacylglycerol synthase (1-16:0, 2-16:1), ER membrane | diphosphate + CDP-diacylglycerol (1-16:0, 2-16:1) -> H+ + phosphatidate (1-16:0, 2-16:1) + CTP | endoplasmic reticulum membrane | - | CDS1 [YBR029C] | -
PA phosphatase (1-16:0, 2-16:1), ER membrane | H2O + phosphatidate (1-16:0, 2-16:1) -> phosphate + diglyceride (1-16:0, 2-16:1) | endoplasmic reticulum membrane | - | PAH1 [YMR165C] | -
diacylglycerol acyltransferase (1-16:0, 2-16:1, 3-16:0), ER membrane | palmitoyl-CoA + diglyceride (1-16:0, 2-16:1) -> CoA + triglyceride (1-16:0, 2-16:1, 3-16:0) | endoplasmic reticulum membrane | - | ARE1 [YCR048W] | -
diacylglycerol acyltransferase (1-16:0, 2-16:1, 3-16:0), ER membrane | palmitoyl-CoA + diglyceride (1-16:0, 2-16:1) -> CoA + triglyceride (1-16:0, 2-16:1, 3-16:0) | endoplasmic reticulum membrane | - | ARE2 [YNR019W] | -
diacylglycerol acyltransferase (1-16:0, 2-16:1, 3-16:0), ER membrane | palmitoyl-CoA + diglyceride (1-16:0, 2-16:1) -> CoA + triglyceride (1-16:0, 2-16:1, 3-16:0) | endoplasmic reticulum membrane | - | DGA1 [YOR245C] | -
diacylglycerol acyltransferase (1-16:0, 2-16:1, 3-16:1), ER membrane | palmitoleoyl-CoA(4-) + diglyceride (1-16:0, 2-16:1) -> CoA + triglyceride (1-16:0, 2-16:1, 3-16:1) | endoplasmic reticulum membrane | - | ARE1 [YCR048W] | -
PE (1-16:0, 2-16:1) diacylglycerol (1-16:0, 2-16:1) acyltransferase, ER membrane | triglyceride (1-16:0, 2-16:1, 3-16:1) + 1-acylglycerophosphoethanolamine (16:0) -> diglyceride (1-16:0, 2-16:1) + phosphatidylethanolamine (1-16:0, 2-16:1) | endoplasmic reticulum membrane | - | LRO1 [YNR008W] | -
diacylglycerol acyltransferase (1-16:0, 2-16:1, 3-16:1), ER membrane | palmitoleoyl-CoA(4-) + diglyceride (1-16:0, 2-16:1) -> CoA + triglyceride (1-16:0, 2-16:1, 3-16:1) | endoplasmic reticulum membrane | - | ARE2 [YNR019W] | -
PE (1-16:1, 2-16:1) diacylglycerol (1-16:0, 2-16:1) acyltransferase, ER membrane | triglyceride (1-16:0, 2-16:1, 3-16:1) + 1-acylglycerophosphoethanolamine (16:1) -> diglyceride (1-16:0, 2-16:1) + phosphatidylethanolamine (1-16:1, 2-16:1) | endoplasmic reticulum membrane | - | LRO1 [YNR008W] | -
diacylglycerol acyltransferase (1-16:0, 2-16:1, 3-16:1), ER membrane | palmitoleoyl-CoA(4-) + diglyceride (1-16:0, 2-16:1) -> CoA + triglyceride (1-16:0, 2-16:1, 3-16:1) | endoplasmic reticulum membrane | - | DGA1 [YOR245C] | -
PE (1-18:0, 2-16:1) diacylglycerol (1-16:0, 2-16:1) acyltransferase, ER membrane | triglyceride (1-16:0, 2-16:1, 3-16:1) + 1-acylglycerophosphoethanolamine (18:0) -> diglyceride (1-16:0, 2-16:1) + phosphatidylethanolamine (1-18:0, 2-16:1) | endoplasmic reticulum membrane | - | LRO1 [YNR008W] | -
diacylglycerol acyltransferase (1-16:0, 2-16:1, 3-18:0), ER membrane | stearoyl-CoA + diglyceride (1-16:0, 2-16:1) -> CoA + triglyceride (1-16:0, 2-16:1, 3-18:0) | endoplasmic reticulum membrane | - | ARE1 [YCR048W] | -
diacylglycerol acyltransferase (1-16:0, 2-16:1, 3-18:0), ER membrane | stearoyl-CoA + diglyceride (1-16:0, 2-16:1) -> CoA + triglyceride (1-16:0, 2-16:1, 3-18:0) | endoplasmic reticulum membrane | - | ARE2 [YNR019W] | -
diacylglycerol acyltransferase (1-16:0, 2-16:1, 3-18:0), ER membrane | stearoyl-CoA + diglyceride (1-16:0, 2-16:1) -> CoA + triglyceride (1-16:0, 2-16:1, 3-18:0) | endoplasmic reticulum membrane | - | DGA1 [YOR245C] | -
diacylglycerol acyltransferase (1-16:0, 2-16:1, 3-18:1), ER membrane | oleoyl-CoA + diglyceride (1-16:0, 2-16:1) -> CoA + triglyceride (1-16:0, 2-16:1, 3-18:1) | endoplasmic reticulum membrane | - | ARE1 [YCR048W] | -
PE (1-16:0, 2-18:1) diacylglycerol (1-16:0, 2-16:1) acyltransferase, ER membrane | triglyceride (1-16:0, 2-16:1, 3-18:1) + 1-acylglycerophosphoethanolamine (16:0) -> diglyceride (1-16:0, 2-16:1) + phosphatidylethanolamine (1-16:0, 2-18:1) | endoplasmic reticulum membrane | - | LRO1 [YNR008W] | -
diacylglycerol acyltransferase (1-16:0, 2-16:1, 3-18:1), ER membrane | oleoyl-CoA + diglyceride (1-16:0, 2-16:1) -> CoA + triglyceride (1-16:0, 2-16:1, 3-18:1) | endoplasmic reticulum membrane | - | ARE2 [YNR019W] | -
PE (1-16:1, 2-18:1) diacylglycerol (1-16:0, 2-16:1) acyltransferase, ER membrane | triglyceride (1-16:0, 2-16:1, 3-18:1) + 1-acylglycerophosphoethanolamine (16:1) -> diglyceride (1-16:0, 2-16:1) + phosphatidylethanolamine (1-16:1, 2-18:1) | endoplasmic reticulum membrane | - | LRO1 [YNR008W] | -
diacylglycerol acyltransferase (1-16:0, 2-16:1, 3-18:1), ER membrane | oleoyl-CoA + diglyceride (1-16:0, 2-16:1) -> CoA + triglyceride (1-16:0, 2-16:1, 3-18:1) | endoplasmic reticulum membrane | - | DGA1 [YOR245C] | -
PE (1-18:0, 2-18:1) diacylglycerol (1-16:0, 2-16:1) acyltransferase, ER membrane | triglyceride (1-16:0, 2-16:1, 3-18:1) + 1-acylglycerophosphoethanolamine (18:0) -> diglyceride (1-16:0, 2-16:1) + phosphatidylethanolamine (1-18:0, 2-18:1) | endoplasmic reticulum membrane | - | LRO1 [YNR008W] | -
DAG kinase (1-16:0, 2-16:1), ER membrane | diglyceride (1-16:0, 2-16:1) + CTP -> H+ + phosphatidate (1-16:0, 2-16:1) + CDP | endoplasmic reticulum membrane | - | DGK1 [YOR311C] | -
ethanolaminephosphotransferase (1-16:0, 2-16:1), ER membrane | diglyceride (1-16:0, 2-16:1) + CDP-ethanolamine -> H+ + CMP + phosphatidylethanolamine (1-16:0, 2-16:1) | endoplasmic reticulum membrane | - | EPT1 [YHR123W] | -
PE methyltransferase (1-16:0, 2-16:1), ER membrane | phosphatidylethanolamine (1-16:0, 2-16:1) + S-adenosyl-L-methionine -> H+ + S-adenosyl-L-homocysteine + phosphatidyl-N-methylethanolamine (1-16:0, 2-16:1) | endoplasmic reticulum membrane | - | CHO2 [YGR157W] | -
phosphatidyl-N-methylethanolamine methyltransferase (1-16:0, 2-16:1), ER membrane | S-adenosyl-L-methionine + phosphatidyl-N-methylethanolamine (1-16:0, 2-16:1) -> H+ + S-adenosyl-L-homocysteine + phosphatidyl-N,N-dimethylethanolamine (1-16:0, 2-16:1) | endoplasmic reticulum membrane | - | OPI3 [YJR073C] | -
phosphatidyl-N,N-dimethylethanolamine methyltransferase (1-16:0, 2-16:1), ER membrane | S-adenosyl-L-methionine + phosphatidyl-N,N-dimethylethanolamine (1-16:0, 2-16:1) -> H+ + S-adenosyl-L-homocysteine + phosphatidylcholine (1-16:0, 2-16:1) | endoplasmic reticulum membrane | - | OPI3 [YJR073C] | -
PC (1-16:0, 2-16:1) diacylglycerol (1-16:0, 2-16:1) acyltransferase, ER membrane | diglyceride (1-16:0, 2-16:1) + phosphatidylcholine (1-16:0, 2-16:1) -> triglyceride (1-16:0, 2-16:1, 3-16:1) + 1-acylglycerophosphocholine (16:0) | endoplasmic reticulum membrane | - | LRO1 [YNR008W] | -
PE (1-18:1, 2-16:1) diacylglycerol (1-16:0, 2-16:1) acyltransferase, ER membrane | triglyceride (1-16:0, 2-16:1, 3-16:1) + 1-acylglycerophosphoethanolamine (18:1) -> diglyceride (1-16:0, 2-16:1) + phosphatidylethanolamine (1-18:1, 2-16:1) | endoplasmic reticulum membrane | - | LRO1 [YNR008W] | -
cholinephosphotransferase (1-16:0, 2-16:1), ER membrane | diglyceride (1-16:0, 2-16:1) + CDP-choline -> H+ + CMP + phosphatidylcholine (1-16:0, 2-16:1) | endoplasmic reticulum membrane | - | EPT1 [YHR123W] | -
PC (1-16:0, 2-16:1) diacylglycerol (1-16:1, 2-16:1) acyltransferase, ER membrane | diglyceride (1-16:1, 2-16:1) + phosphatidylcholine (1-16:0, 2-16:1) -> triglyceride (1-16:1, 2-16:1, 3-16:1) + 1-acylglycerophosphocholine (16:0) | endoplasmic reticulum membrane | - | LRO1 [YNR008W] | -
PE (1-16:0, 2-16:1) diacylglycerol (1-16:1, 2-16:1) acyltransferase, ER membrane | triglyceride (1-16:1, 2-16:1, 3-16:1) + 1-acylglycerophosphoethanolamine (16:0) -> diglyceride (1-16:1, 2-16:1) + phosphatidylethanolamine (1-16:0, 2-16:1) | endoplasmic reticulum membrane | - | LRO1 [YNR008W] | -
diacylglycerol acyltransferase (1-16:1, 2-16:1, 3-16:0), ER membrane | palmitoyl-CoA + diglyceride (1-16:1, 2-16:1) -> CoA + triglyceride (1-16:1, 2-16:1, 3-16:0) | endoplasmic reticulum membrane | - | ARE1 [YCR048W] | -
diacylglycerol acyltransferase (1-16:1, 2-16:1, 3-16:0), ER membrane | palmitoyl-CoA + diglyceride (1-16:1, 2-16:1) -> CoA + triglyceride (1-16:1, 2-16:1, 3-16:0) | endoplasmic reticulum membrane | - | ARE2 [YNR019W] | -
diacylglycerol acyltransferase (1-16:1, 2-16:1, 3-16:0), ER membrane | palmitoyl-CoA + diglyceride (1-16:1, 2-16:1) -> CoA + triglyceride (1-16:1, 2-16:1, 3-16:0) | endoplasmic reticulum membrane | - | DGA1 [YOR245C] | -
diacylglycerol acyltransferase (1-16:1, 2-16:1, 3-16:1), ER membrane | palmitoleoyl-CoA(4-) + diglyceride (1-16:1, 2-16:1) -> CoA + triglyceride (1-16:1, 2-16:1, 3-16:1) | endoplasmic reticulum membrane | - | ARE1 [YCR048W] | -